AGORA2 Streptococcus agalactiae SS1219: Nucleotide interconversion
Organism: Streptococcus agalactiae SS1219
56 reactions and 42 genes.

- AMP + ATP <-> 2 ADP in the cytosol. Adenylate Kinase (EC 2.7.4.3), encoded by 1265684.3.414_17.peg.
- AMP + GTP <-> ADP + GDP in the cytosol. Adentylate Kinase (GTP) (EC 2.7.4.10, 2.7.4.4), encoded by 1265684.3.414_17.peg.
- ATP -> 3,5-cyclic AMP(1-) + Diphosphate in the cytosol. Adenylate Cyclase (EC 4.6.1.1), encoded by (GBS1219_RS07075 or WP_000149079.1) or (WP_000149079.1 or GBS1219_RS07075).
- Adenosine + ATP -> ADP + AMP + H+ in the cytosol. Adenosine Kinase (EC 2.7.1.20, 2.7.1.74), encoded by GBS1219_RS06615 or WP_000930249.1.
- ADPribose + H2O -> AMP + 2 H+ + alpha-D-Ribose 5-phosphate in the cytosol. ADPribose Diphosphatase (EC 3.6.1.13), encoded by GBS1219_RS06435 or QOR44_RS07540.
- H2O + adenosine 3,5-bismonophosphate(4-) -> AMP + phosphate in the cytosol. 3, 5-Bisphosphate Nucleotidase (EC 3.1.3.7, 3.1.3.97), no gene assigned.
- ATP + CMP <-> ADP + CDP in the cytosol. Cytidylate Kinase (CMP) (EC 2.7.4.14, 2.7.4.25), encoded by GBS1219_RS07390 or cmk.
- AMP + CTP <-> ADP + CDP in the cytosol. adenylate kinase (CTP), encoded by 1265684.3.414_17.peg.
- ATP + CDP <-> ADP + CTP in the cytosol. Nucleoside-Diphosphate Kinase (ATP:CDP) (EC 2.7.4.6), encoded by GBS1219_RS08550 or ndk.
- CTP + Reduced thioredoxin -> dCTP + H2O + Oxidized thioredoxin in the cytosol. ribonucleoside-triphosphate reductase (CTP) (EC 1.17.4.2), encoded by GBS1219_RS03715.
- AMP + dCTP <-> ADP + dCDP in the cytosol. adenylate kinase (dCTP), encoded by 1265684.3.414_17.peg.
- ATP + dCMP <-> ADP + dCDP in the cytosol. Cytidylate Kinase (dCMP) (EC 2.7.4.13, 2.7.4.14, 2.7.4.25), encoded by cmk or GBS1219_RS07390.
- ATP + dCDP <-> ADP + dCTP in the cytosol. Nucleoside-Diphosphate Kinase (ATP:dCDP) (EC 2.7.4.6), encoded by GBS1219_RS08550 or ndk.
- CDP + Reduced thioredoxin -> dCDP + H2O + Oxidized thioredoxin in the cytosol. Ribonucleoside-Diphosphate Reductase (CDP) (EC 1.17.4.1), encoded by (GBS1219_RS09890 or GBS1219_RS10795) and (GBS1219_RS10105 or GBS1219_RS10790) and (GBS1219_RS09895 or GBS1219_RS10785).
- 2-deoxyadenosine + H2O + H+ -> Deoxyinosine + Ammonium in the cytosol. Deoxyadenosine Deaminase (EC 3.5.4.4), encoded by GBS1219_RS08050 or WP_000189639.1.
- ATP + 2-deoxyadenosine -> ADP + dAMP(2-) + H+ in the cytosol. Deoxyadenosine Kinase (EC 2.7.1.145, 2.7.1.74, 2.7.1.76), encoded by (GBS1219_RS05965 or WP_000909525.1) and GBS1219_RS05965.
- ATP + dAMP(2-) <-> ADP + dADP in the cytosol. ATP:AMP Phosphotransferase Ec:2.7.4.11, encoded by WP_001050422.1 or GBS1219_RS09205.
- AMP + dATP <-> ADP + dADP in the cytosol. adenylate kinase (dATP), encoded by 1265684.3.414_17.peg.
- dATP + GMP <-> dADP + GDP in the cytosol. guanylate kinase (GMPdATP) (EC 2.7.4.8), encoded by GBS1219_RS06920 or WP_000003859.1.
- ATP + dADP <-> ADP + dATP in the cytosol. Nucleoside-Diphosphate Kinase (ATP:dADP) (EC 2.7.4.6), encoded by GBS1219_RS08550 or ndk.
- ATP + Deoxyuridine -> ADP + dUMP + H+ in the cytosol. Deoxyuridine Kinase (ATP:Deoxyuridine) (EC 2.7.1.145, 2.7.1.21), encoded by WP_000068108.1 or GBS1219_RS07150.
- dUMP + 5,10-Methylenetetrahydrofolate -> 7,8-Dihydrofolate + dTMP in the cytosol. Thymidylate Synthase (EC 2.1.1.45), encoded by 1265684.3.826_20.peg.
- ATP + dTMP -> ADP + dTDP in the cytosol. DTMP Kinase (EC 2.7.4.12, 2.7.4.13, 2.7.4.9), encoded by WP_000715592.1 or GBS1219_RS06275.
- AMP + dTTP <-> ADP + dTDP in the cytosol. adenylate kinase (dTTP), encoded by 1265684.3.414_17.peg.
- ATP + dTDP <-> ADP + dTTP in the cytosol. Nucleoside-Diphosphate Kinase (ATP:dTDP) (EC 2.7.4.6), encoded by GBS1219_RS08550 or ndk.
- ATP + dUMP <-> ADP + dUDP in the cytosol. ATP:dUMP Phosphotransferase (EC 3.2.1.18), encoded by GBS1219_RS06920 or WP_000003859.1.
- AMP + dUTP <-> ADP + dUDP in the cytosol. adenylate kinase (dUTP), encoded by 1265684.3.414_17.peg.
- ATP + dUDP <-> ADP + dUTP in the cytosol. Nucleoside-Diphosphate Kinase (ATP:dUDP) (EC 2.7.4.6), encoded by GBS1219_RS08550 or ndk.
- H2O + Inosine -> Hypoxanthine + D-ribose in the cytosol. Inosine hydrolase (EC 3.2.2.8), encoded by WP_001114601.1.
- ATP + GDP <-> ADP + GTP in the cytosol. Nucleoside-Diphosphate Kinase (ATP:GDP) (EC 2.7.4.6), encoded by GBS1219_RS08550 or ndk.
- ATP + dIDP <-> ADP + dITP(4-) in the cytosol. Nucleoside-Diphosphate Kinase (ATP:DIDP) (EC 2.7.4.6), encoded by ndk.
- ATP + UDP <-> ADP + UTP in the cytosol. Nucleoside-Diphosphate Kinase (ATP:UDP) (EC 2.7.4.6), encoded by 1265684.3.642_16.peg.
- ATP + Ammonium + UTP -> ADP + CTP + 2 H+ + phosphate in the cytosol. CTP Synthase (NH3) (EC 6.3.4.2), encoded by GBS1219_RS04860 or (GBS1219_RS06820 or WP_000514049.1).
- Reduced thioredoxin + UTP -> dUTP + H2O + Oxidized thioredoxin in the cytosol. ribonucleoside-triphosphate reductase (UTP) (EC 1.17.4.2), encoded by GBS1219_RS03715.
- AMP + UTP <-> ADP + UDP in the cytosol. Uridine triphosphate:AMP phosphotransferase (EC 2.7.4.10), encoded by 1265684.3.414_17.peg.
- ATP + Nucleoside phosphate <-> ADP + Nucleoside diphosphate in the cytosol. ATP:nucleoside-phosphate phosphotransferase, encoded by WP_000003859.1 or GBS1219_RS06920.
- ADP + Reduced thioredoxin -> dADP + H2O + Oxidized thioredoxin in the cytosol. Ribonucleoside-Diphosphate Reductase (ADP) (EC 1.17.4.1), encoded by (GBS1219_RS10795 or GBS1219_RS09890) and (GBS1219_RS10790 or GBS1219_RS10105) and (GBS1219_RS10785 or GBS1219_RS09895).
- GDP + Reduced thioredoxin -> dGDP + H2O + Oxidized thioredoxin in the cytosol. Ribonucleoside-Diphosphate Reductase (GDP) (EC 1.17.4.1), encoded by (GBS1219_RS10795 or GBS1219_RS09890) and (GBS1219_RS10105 or GBS1219_RS10790) and (GBS1219_RS10785 or GBS1219_RS09895).
- AMP + dGTP <-> ADP + dGDP in the cytosol. adenylate kinase (dGTP), encoded by 1265684.3.414_17.peg.
- ATP + dGMP <-> ADP + dGDP in the cytosol. Deoxyguanylate Kinase (dGMP:ATP) (EC 2.7.4.12, 2.7.4.13, 2.7.4.8), encoded by (WP_000003859.1 or GBS1219_RS06920) or (WP_000003859.1 or GBS1219_RS06920).
- ATP + dGDP <-> ADP + dGTP in the cytosol. Nucleoside-Diphosphate Kinase (ATP:dGDP) (EC 2.7.4.6), encoded by GBS1219_RS08550 or ndk.
- dGTP + H2O -> Deoxyguanosine + triphosphate(5-) in the cytosol. Nucleoside triphosphate tripolyhydrolase (EC 3.1.5.1), encoded by GBS1219_RS07925.
- ATP + Deoxyguanosine -> ADP + dGMP + H+ in the cytosol. ATP:Deoxyguanosine 5-Phosphotransferase (EC 2.7.1.113), encoded by (GBS1219_RS05965 and (WP_000909525.1 or GBS1219_RS05965)) or GBS1219_RS05965.
- AMP + triphosphate(5-) <-> ADP + Diphosphate in the cytosol. adenylate kinase (Inorganic triphosphate) (EC 2.7.4.3), encoded by GBS1219_RS09205 or WP_001050422.1.
- Reduced thioredoxin + UDP -> dUDP + H2O + Oxidized thioredoxin in the cytosol. Ribonucleoside-Diphosphate Reductase (UDP) (EC 1.17.4.1), encoded by (GBS1219_RS09890 or GBS1219_RS10795) and (GBS1219_RS09895 or GBS1219_RS10785) and (GBS1219_RS10105 or GBS1219_RS10790).
- ATP + Reduced thioredoxin -> dATP + H2O + Oxidized thioredoxin in the cytosol. ribonucleoside-triphosphate reductase (ATP) (EC 1.17.4.2), encoded by GBS1219_RS03715.
- GTP + Reduced thioredoxin -> dGTP + H2O + Oxidized thioredoxin in the cytosol. ribonucleoside-triphosphate reductase (GTP) (EC 1.17.4.2), encoded by GBS1219_RS03715.
- ATP + Thymidine -> ADP + dTMP + H+ in the cytosol. Thymidine Kinase (ATP:Thymidine) (EC 2.7.1.145, 2.7.1.21), encoded by WP_000068108.1 or GBS1219_RS07150.
- ATP + UMP <-> ADP + UDP in the cytosol. UMP Kinase (EC 2.7.4.14, 2.7.4.22, 2.7.4.4), encoded by (GBS1219_RS09205 or WP_001050422.1) or (GBS1219_RS06920 or WP_000003859.1).
- L-aspartate + GTP + IMP -> N6-(1,2-Dicarboxyethyl)-AMP + GDP + 2 H+ + phosphate in the cytosol. Adenylosuccinate Synthase (EC 6.3.4.4), encoded by 1265684.3.1316.peg.
- Cytidine + ITP(3-) -> CMP + H+ + IDP(3-) in the cytosol. ITPcytidine 5-phosphotransferase (EC 2.7.4.14), encoded by cmk or GBS1219_RS07390.
- ATP + IDP(3-) <-> ADP + ITP(3-) in the cytosol. Nucleoside-Diphosphate Kinase (ATP:IDP) (EC 2.7.4.6), encoded by GBS1219_RS08550 or ndk.
- ATP + GMP <-> ADP + GDP in the cytosol. Guanylate Kinase (GMP:ATP) (EC 2.7.4.8), encoded by (GBS1219_RS06920 or WP_000003859.1) or (WP_000003859.1 or GBS1219_RS06920).
- GMP + 2 H+ + NADPH -> IMP + NADP+ + Ammonium in the cytosol. GMP Reductase (EC 1.7.1.7), encoded by 1265684.3.1015.peg.
- H2O + IMP + NAD+ -> H+ + NADH + Xanthosine 5-phosphate in the cytosol. IMP Dehydrogenase (EC 1.1.1.205), encoded by 1265684.3.1391_19.peg or 1265684.3.1633_19.peg.
- ATP + L-glutamine + H2O + Xanthosine 5-phosphate -> AMP + L-glutamate + GMP + 2 H+ + Diphosphate in the cytosol. GMP Synthase (EC 6.3.5.2), encoded by 1265684.3.745_17.peg.